AGORA2 Campylobacter coli 2680: Glutathione metabolism
Organism: Campylobacter coli 2680
7 reactions and 4 genes.

reaction | equation | compartment | EC | gene rule | PMID
AAGT: (5-L-Glutamyl)-L-amino-acid 5-glutamyltransferase (cyclizing) | L-gamma-Glutamyl-L-amino acid <-> 5-oxoprolinate + L-2-Amino acid | cytosol | - | FOC43_RS02485 [WP_002779070.1] | -
AMPTASECG: Alanyl Aminopeptidase (Cys-Gly) | L-cysteinylglycine + H2O -> L-cysteine + Glycine | cytosol | 3.4.11.1, 3.4.11.2, 3.4.11.23, 3.4.13.-, 3.4.13.18 | CCO111_RS03665 or CCO111_RS00960 | -
GLUCYS: Gamma-Glutamylcysteine Synthetase | ATP + L-cysteine + L-glutamate -> ADP + gamma-L-Glutamyl-L-cysteine + H+ + phosphate | cytosol | 6.3.2.2 | - | -
GTHS: Glutathione Synthetase | ATP + gamma-L-Glutamyl-L-cysteine + Glycine -> ADP + Reduced glutathione + H+ + phosphate | cytosol | 6.3.2.3 | - | -
r0568: (5-L-Glutamyl)-L-Amino-Acid 5-Glutamyltransferase (Cyclizing) | gamma-L-Glutamyl-L-cysteine -> 5-oxoprolinate + L-cysteine | cytosol | 2.3.2.4 | FOC43_RS02485 [WP_002779070.1] | -
GGTA: Gamma-glutamyltransferase | L-cysteinylglycine + L-glutamate -> Reduced glutathione + H2O | cytosol | 2.3.2.2 | - | -
TPTHOR: trypanothione:hydroperoxide oxidoreductase | N1,N8-Bis(glutathionyl)spermidine + Hydroperoxide <-> H2O + ROH + Trypanothione disulfide | cytosol | - | bcp [WP_002778035.1] | -

Genes: FOC43_RS02485, CCO111_RS03665, CCO111_RS00960, bcp